communityA_484018_6_modelXA_1235835_3_model (LuisSoares/MMinte): Reactions with no subsystem (part 5 of 12)
Organism: Phocaeicola plebeius DSM 17135
2057 reactions and 1310 genes.

779. R02670
   4 O2 + 2 3 Hydroxyanthranilate <-> 2 H2O2 + 2 H + 2 O2 + Cinnavalininate  (cytosol_0)
   Genes: fig|484018.6.peg.1580

780. trans 2 Methyl 5 isopropylhexa 2 5 dienal dehydrogenase
   H2O + NAD + trans 2 Methyl 5 isopropylhexa 2 5 dienal <-> NADH + 2 H + trans 2 Methyl 5 isopropylhexa 2 5 dienoic acid  (cytosol_0)
   Genes: fig|484018.6.peg.1053

781. DNA replication
   -> DNA replication  (cytosol_0)
   Genes: (fig|484018.6.peg.260) and (fig|484018.6.peg.1158) and ((fig|484018.6.peg.1477) or (fig|484018.6.peg.3486) or (fig|484018.6.peg.3199) or (fig|484018.6.peg.2238) or (fig|484018.6.peg.1610)) and unknown genes and (fig|484018.6.peg.315) and (fig|484018.6.peg.1204) and unknown genes and (fig|484018.6.peg.3010) and unknown gene and (fig|484018.6.peg.2227) and unknown gene and (fig|484018.6.peg.954) and (fig|484018.6.peg.1219) and (fig|484018.6.peg.1739) and (fig|484018.6.peg.2821) and (fig|484018.6.peg.1990) and ((fig|484018.6.peg.196) or (fig|484018.6.peg.329)) and (fig|484018.6.peg.776) and unknown genes and (fig|484018.6.peg.2841)

782. ATP guanidinoethyyl methyl phosphate phosphotransferase
   ATP + Guanidinoethyl methyl phosphate <-> ADP + H + N Phosphoguanidinoethyl methyl phosphate  (cytosol_0)
   Genes: (fig|484018.6.peg.1716) or (fig|484018.6.peg.1015)

783. 2 Deoxycytidine 5 monophosphate phosphohydrolase
   H2O + dCMP -> Phosphate + Deoxycytidine  (cytosol_0)
   Genes: (fig|484018.6.peg.39) or (fig|484018.6.peg.2680) or (fig|484018.6.peg.40)

784. Deoxycytidine aminohydrolase
   H2O + H + Deoxycytidine -> NH3 + Deoxyuridine  (cytosol_0)
   Genes: (fig|484018.6.peg.2022) or (fig|484018.6.peg.1742)

785. succinate dehyrdogenase
   FADH2 + Ubiquinone 8 -> FAD + H + Ubiquinol 8  (cytosol_0)
   Genes: (fig|484018.6.peg.949) and (fig|484018.6.peg.950)

786. Creatinine iminohydrolase
   H2O + H + Creatinine <-> NH3 + N Methylhydantoin  (cytosol_0)
   Genes: fig|484018.6.peg.26

787. ATP nucleoside phosphate phosphotransferase
   ATP + Nucleoside phosphate <-> ADP + NDP  (cytosol_0)
   Genes: fig|484018.6.peg.3421

788. diacylglycerol kinase n C14 1
   ATP + 1 2 Diacyl sn glycerol ditetradec 7 enoyl <-> ADP + 1 2 ditetradec 7 enoyl sn glycerol 3 phosphate  (cytosol_0)
   Genes: fig|484018.6.peg.2599

789. ATP shikimate 3 phosphotransferase
   ATP + Shikimate <-> ADP + H + 3 phosphoshikimate  (cytosol_0)
   Genes: fig|484018.6.peg.1220

790. LL 2 6 Diaminoheptanedioate 2 epimerase
   LL 2 6 Diaminopimelate <-> meso 2 6 Diaminopimelate  (cytosol_0)
   Genes: fig|484018.6.peg.1937

791. meso 2 6 diaminoheptanedioate NADP oxidoreductase deaminating
   H2O + NADP + meso 2 6 Diaminopimelate <-> NADPH + NH3 + H + L 2 Amino 6 oxopimelate  (cytosol_0)
   Genes: fig|484018.6.peg.3467

792. R04336
   L 2 Amino 6 oxopimelate -> H2O + H + tetrahydrodipicolinate  (cytosol_0)
   Genes: unknown gene

793. guanosine 3 5 bisdiphosphate 3 diphosphohydrolase
   H2O + Guanosine 3 5 bisdiphosphate -> PPi + GDP  (cytosol_0)
   Genes: fig|484018.6.peg.2215

794. galactarate hydro lyase 5 dehydro 4 deoxy D glucarate forming
   D Mucic acid -> H2O + 5 Dehydro 4 deoxy D glucarate  (cytosol_0)
   Genes: (fig|484018.6.peg.1714) or (fig|484018.6.peg.627)

795. R04049
   NAD + 2 Deoxy D gluconate <-> NADH + H + 3 Dehydro 2 deoxy D gluconate  (cytosol_0)
   Genes: fig|484018.6.peg.1264

796. 1D myo Inositol 1 phosphate phosphohydrolase
   H2O + Inositol 1 phosphate -> Phosphate + L Inositol  (cytosol_0)
   Genes: fig|484018.6.peg.3056

797. Hydroxymethylbilane hydro lyasecyclizing
   Hydroxymethylbilane <-> H2O + UroporphyrinogenIII  (cytosol_0)
   Genes: fig|484018.6.peg.1004

798. R03790
   NAD + R Mandelate <-> NADH + H + Benzoylformate  (cytosol_0)
   Genes: fig|484018.6.peg.1053

799. ATP AMP phosphotransferase
   ATP + AMP + H <-> 2 ADP  (cytosol_0)
   Genes: fig|484018.6.peg.1082

800. dCMP aminohydrolase
   H2O + H + dCMP -> NH3 + dUMP  (cytosol_0)
   Genes: fig|484018.6.peg.1728

801. Dodecanoyl acyl carrier protein malonyl CoA C acyltransferasedecarboxylating oxoacyl and enoyl reducing
   NADH + 2 H + 2E Dodecenoyl acp -> NAD + Dodecanoyl ACP  (cytosol_0)
   Genes: fig|484018.6.peg.2790

802. L Histidinol phosphate phosphohydrolase
   H2O + L histidinol phosphate -> Phosphate + L Histidinol  (cytosol_0)
   Genes: fig|484018.6.peg.2028

803. L Histidinol NAD oxidoreductase
   NAD + L Histidinol <-> NADH + H + L Histidinal  (cytosol_0)
   Genes: (fig|484018.6.peg.2030) or (fig|484018.6.peg.2030)

804. L histidinal NAD oxidoreductase
   H2O + NAD + L Histidinal -> NADH + 2 H + L Histidine  (cytosol_0)
   Genes: (fig|484018.6.peg.2030) or (fig|484018.6.peg.2030)

805. NAD dependent threonine 4 phosphate dehydrogenase
   NAD + 4 Phosphonooxy threonine <-> NADH + H + 2 Amino 3 oxo 4 phosphonooxybutyrate  (cytosol_0)
   Genes: (fig|484018.6.peg.2063) or (fig|484018.6.peg.2063)

806. R07406
   H + 2 Amino 3 oxo 4 phosphonooxybutyrate -> CO2 + 3 Amino 2 oxopropyl phosphate  (cytosol_0)
   Genes: fig|484018.6.peg.2063

807. 4 phosphonooxythreonine NAD oxidoreductase
   NAD + 4 Phosphonooxy threonine <-> NADH + CO2 + 3 Amino 2 oxopropyl phosphate  (cytosol_0)
   Genes: fig|484018.6.peg.2063

808. R06970
   H2O + H + Cyromazine <-> NH3 + N Cyclopropylammeline  (cytosol_0)
   Genes: fig|484018.6.peg.1728

809. R06971
   H2O + H + N Cyclopropylammeline <-> NH3 + N Cyclopropylammelide  (cytosol_0)
   Genes: fig|484018.6.peg.1728

810. R06972
   H2O + H + N Cyclopropylammelide <-> Cyanuric acid + Cyclopropylamine  (cytosol_0)
   Genes: fig|484018.6.peg.1728

811. R08086
   H2O + NAD + Geranial <-> NADH + 2 H + Geranic acid  (cytosol_0)
   Genes: fig|484018.6.peg.1053

812. methionyl aminopeptidase
   H2O + gly pro L -> Glycine + L Proline  (cytosol_0)
   Genes: (fig|484018.6.peg.855) or (fig|484018.6.peg.280)

813. R07418
   H2O + NADP + gamma glutamyl gamma butyraldehyde -> NADPH + 2 H + gamma Glutamyl GABA  (cytosol_0)
   Genes: fig|484018.6.peg.1053

814. 2 Deoxyguanosine 5 monophosphate phosphohydrolase
   H2O + dGMP -> Phosphate + Deoxyguanosine  (cytosol_0)
   Genes: (fig|484018.6.peg.39) or (fig|484018.6.peg.2680) or (fig|484018.6.peg.40)

815. FACOAL150anteiso
   ATP + CoA + fa4 -> PPi + AMP + fa4coa  (cytosol_0)
   Genes: (fig|484018.6.peg.2538) or (fig|484018.6.peg.342) or (fig|484018.6.peg.2537) or (fig|484018.6.peg.2615) or (fig|484018.6.peg.1184)

816. GTP 7 8 8 9 dihydrolase diphosphate forming
   3 H2O + GTP -> PPi + Formate + 3 H + 2 5 Diamino 6 5 phosphoribosylamino 4 pyrimidineone  (cytosol_0)
   Genes: fig|484018.6.peg.26

817. 2 5 Diamino 6 hydroxy 4 5 phosphoribosylamino pyrimidine 2 aminohydrolase
   H2O + H + 2 5 Diamino 6 5 phosphoribosylamino 4 pyrimidineone -> NH3 + 5 Amino 6 5 phosphoribosylaminouracil  (cytosol_0)
   Genes: ((fig|484018.6.peg.829) and (fig|484018.6.peg.829)) or (fig|484018.6.peg.2188)

818. 5 amino 6 5 phosphoribitylaminouracil NADP 1 oxidoreductase
   NADP + 5 Amino 6 5 phosphoribitylaminouracil <-> NADPH + H + 5 Amino 6 5 phosphoribosylaminouracil  (cytosol_0)
   Genes: (fig|484018.6.peg.829) or (fig|484018.6.peg.829)

819. Sphingomyelin cholinephosphohydrolase
   H2O + Sphingomyelin <-> H + Ceramide + Phosphocholine  (cytosol_0)
   Genes: fig|484018.6.peg.2680

820. isopentadecanoyl Diacylglycerol kinase
   ATP + 1 2 Diisopentadecanoyl sn glycerol <-> ADP + 1 2 diisopentadecanoyl sn glycerol 3 phosphate  (cytosol_0)
   Genes: fig|484018.6.peg.2599

821. sn Glycero 3 phosphocholine glycerophosphohydrolase
   H2O + Glycerophosphocholine -> H + Glycerol 3 phosphate + Choline  (cytosol_0)
   Genes: fig|484018.6.peg.2090

822. R08558
   NADP + Choline <-> NADPH + H + Betaine aldehyde  (cytosol_0)
   Genes: (fig|484018.6.peg.1664) or (fig|484018.6.peg.1140) or (fig|484018.6.peg.1644)

823. R08557
   NAD + Choline <-> NADH + H + Betaine aldehyde  (cytosol_0)
   Genes: (fig|484018.6.peg.1664) or (fig|484018.6.peg.1140) or (fig|484018.6.peg.1644)

824. R08178
   H2O + alpha Linolenoyl CoA <-> CoA + 2 H + Linolenate  (cytosol_0)
   Genes: fig|484018.6.peg.1142

825. D ribose aldose ketose isomerase
   D Ribose <-> D Ribulose  (cytosol_0)
   Genes: fig|484018.6.peg.3019

826. diacylglycerol kinase n C18 1
   ATP + 1 2 Diacyl sn glycerol dioctadec 11 enoyl <-> ADP + 1 2 dioctadec 11 enoyl sn glycerol 3 phosphate  (cytosol_0)
   Genes: fig|484018.6.peg.2599

827. diacylglycerol kinase n C16 0
   ATP + 1 2 Diacyl sn glycerol dihexadecanoyl <-> ADP + 1 2 dihexadecanoyl sn glycerol 3 phosphate  (cytosol_0)
   Genes: fig|484018.6.peg.2599

828. 3beta Hydroxyandrost 5 en 17 one 3 sulfate sulfohydrolase
   H2O + Dehydroepiandrosterone sulfate <-> Sulfate + H + DHA  (cytosol_0)
   Genes: (fig|484018.6.peg.3299) or (fig|484018.6.peg.218)

829. Sulfate adenyltransferase
   H2O + ATP + GTP + Sulfate <-> Phosphate + PPi + GDP + H + APS  (cytosol_0)
   Genes: (fig|484018.6.peg.1117) and (fig|484018.6.peg.1118)

830. ATP adenylylsulfate 3 phosphotransferase
   ATP + APS <-> ADP + 3 phosphoadenylylsulfate + H  (cytosol_0)
   Genes: fig|484018.6.peg.1116

831. ATP sulfate adenylyltransferase
   ATP + Sulfate <-> PPi + APS  (cytosol_0)
   Genes: (fig|484018.6.peg.1117) or (fig|484018.6.peg.1118)

832. Hydrogen sulfide oxidation
   Sulfate + H -> 2 O2 + H2S  (cytosol_0)
   Genes: unknown gene

833. 14 methyl trans pentadec 2 enoyl ACP NAD oxidoreductase A specific
   NADH + H + 14 methyl trans pentadec 2 enoyl ACP -> NAD + 14 methyl pentadecanoyl ACP  (cytosol_0)
   Genes: fig|484018.6.peg.2790

834. R08179
   H2O + 5Z 8Z 11Z 14Z 17Z Icosapentaenoyl CoA <-> CoA + 2 H + Eicosapentaenoic acid  (cytosol_0)
   Genes: fig|484018.6.peg.1142

835. 10 methyl trans undec 2 enoyl ACP NAD oxidoreductase A specific
   NADH + H + 10 methyl trans undec 2 enoyl ACP -> NAD + 10 methyl undecanoyl ACP  (cytosol_0)
   Genes: fig|484018.6.peg.2790

836. 6 methyl trans hept 2 enoyl ACP NAD oxidoreductase A specific
   NADH + H + 6 methyl trans hept 2 enoyl ACP -> NAD + 6 methyl heptanoyl ACP  (cytosol_0)
   Genes: fig|484018.6.peg.2790

837. L threonine O 3 phosphate carboxy lyase
   H + L Threonine phosphate -> CO2 + R 1 Aminopropan 2 yl phosphate  (cytosol_0)
   Genes: fig|484018.6.peg.2990

838. Phosphatidylcholine sterol O acyltransferase
   Sterol + Lecithin <-> 2 Lysolecithin + Steryl ester  (cytosol_0)
   Genes: (fig|484018.6.peg.273) or (fig|484018.6.peg.2099)

839. Lysolecithin 2 3 acylmutase
   3 Lysolecithin <-> 2 Lysolecithin  (cytosol_0)
   Genes: fig|484018.6.peg.2761

840. R04805
   NAD + 5beta Cholestane 3alpha 7alpha 26 triol <-> NADH + H + 3alpha 7alpha Dihydroxy 5beta cholestan 26 al  (cytosol_0)
   Genes: (fig|484018.6.peg.1664) or (fig|484018.6.peg.1140) or (fig|484018.6.peg.1644)

841. D xylose aldose ketose isomerase
   Xylose <-> D Lyxulose  (cytosol_0)
   Genes: (fig|484018.6.peg.22) or (fig|484018.6.peg.1776)

842. R06914
   H2O + NAD + 3 Methylsalicylaldehyde <-> NADH + 2 H + 3 Methylsalicylate  (cytosol_0)
   Genes: fig|484018.6.peg.1053

843. RNA transcription
   -> RNA transcription  (cytosol_0)
   Genes: unknown gene and (fig|484018.6.peg.1996) and (fig|484018.6.peg.1005) and unknown gene and (fig|484018.6.peg.849) and unknown genes and (fig|484018.6.peg.3272) and unknown gene and (fig|484018.6.peg.1550) and (fig|484018.6.peg.3271) and (fig|484018.6.peg.3253)

844. S Tetrahydrocolumbamine oxigen oxidoreductase
   2 O2 + H + Isocorypalmine <-> 2 H2O2 + Columbamine  (cytosol_0)
   Genes: fig|484018.6.peg.1428

845. Decanoyl acyl carrier protein malonyl CoA C acyltransferasedecarboxylating oxoacyl and enoyl reducing
   NADH + 2 H + 2E Decenoyl acp -> NAD + Decanoyl ACP  (cytosol_0)
   Genes: fig|484018.6.peg.2790

846. D Glycerate NADP 2 oxidoreductase
   NADP + Glycerate <-> NADPH + H + Hydroxypyruvate  (cytosol_0)
   Genes: (fig|484018.6.peg.240) or (fig|484018.6.peg.240)

847. D Glycerate NAD 2 oxidoreductase
   NAD + Glycerate <-> NADH + H + Hydroxypyruvate  (cytosol_0)
   Genes: (fig|484018.6.peg.240) or (fig|484018.6.peg.240) or (fig|484018.6.peg.240)

848. 2 3 Cyclic CMP 3 nucleotidohydrolase
   H2O + 2 3 Cyclic CMP -> H + 3 CMP  (cytosol_0)
   Genes: fig|484018.6.peg.2680

849. 3 Phospho D erythronate hydro lyase
   3 Phospho D erythronate <-> H2O + Phosphoenol 4 deoxy 3 tetrulosonate  (cytosol_0)
   Genes: fig|484018.6.peg.1922

850. ATP GDP phosphotransferase
   ATP + GDP <-> ADP + GTP  (cytosol_0)
   Genes: fig|484018.6.peg.3215

851. formamide hydro lyase cyanide forming
   Formamide <-> H2O + HCN  (cytosol_0)
   Genes: (fig|484018.6.peg.324) or (fig|484018.6.peg.1642) or (fig|484018.6.peg.3089)

852. 4 imidazolone 5 propanoate amidohydrolase
   H2O + H + 4 Imidazolone 5 propanoate -> N Formimino L glutamate  (cytosol_0)
   Genes: fig|484018.6.peg.2913

853. Adenosine 5 monophosphate phosphohydrolase
   H2O + AMP -> Phosphate + Adenosine  (cytosol_0)
   Genes: (fig|484018.6.peg.39) or (fig|484018.6.peg.2680) or (fig|484018.6.peg.40)

854. R05814
   2 H + Cobalt precorrin 8 <-> Cobyrinate  (cytosol_0)
   Genes: fig|484018.6.peg.2379

855. alpha N arabinofuranosidase
   2 H2O + Arabinan -> 3 L Arabinose  (cytosol_0)
   Genes: ((fig|484018.6.peg.1331) or (fig|484018.6.peg.3340)) or (fig|484018.6.peg.2354)

856. ATP L arabinose 1 phosphotransferase
   ATP + L Arabinose <-> ADP + H + beta L Arabinose 1 phosphate  (cytosol_0)
   Genes: fig|484018.6.peg.1303

857. L Arabinose aldose ketose isomerase
   L Arabinose <-> L Ribulose  (cytosol_0)
   Genes: (fig|484018.6.peg.2121) or (fig|484018.6.peg.1068)

858. ATP L ribulose 5 phosphotransferase
   ATP + L Ribulose <-> ADP + H + L ribulose 5 phosphate  (cytosol_0)
   Genes: fig|484018.6.peg.2120

859. L ribulose 5 phosphate 3 epimerase
   L ribulose 5 phosphate <-> L Xylulose 5 phosphate  (cytosol_0)
   Genes: (fig|484018.6.peg.2011) or (fig|484018.6.peg.2124)

860. Lysophospholipase L1 2 acylglycerophosphotidate n C14 1 periplasm
   H2O + 1 tetradec 7 enoyl sn glycerol 3 phosphate -> 2 H + Glycerol 3 phosphate + tetradecenoate  (cytosol_0)
   Genes: fig|484018.6.peg.3436

861. N Methylhexanamide amidohydrolase
   H2O + N Methylhexanamide <-> Methanamine + Hexanoate  (cytosol_0)
   Genes: fig|484018.6.peg.282

862. superoxide superoxide oxidoreductase
   2 H + 2 O2 -> O2 + H2O2  (cytosol_0)
   Genes: fig|484018.6.peg.3456

863. 5 6 dihydro 5 fluorouracil amidohydrolase
   H2O + 5 Fluorodihydrouracil <-> H + 2 Fluoro 3 ureidopropionic acid  (cytosol_0)
   Genes: fig|484018.6.peg.2652

864. tetrahydropalmatine oxygen oxidoreductase
   2 O2 + H + Tetrahydropalmatine <-> 2 H2O2 + Palmatine  (cytosol_0)
   Genes: fig|484018.6.peg.1428

865. GTP 7 8 8 9 dihydrolase
   H2O + GTP -> Formate + H + 7 8 Dihydroneopterin 3 triphosphate  (cytosol_0)
   Genes: (fig|484018.6.peg.184) or (fig|484018.6.peg.3485)

866. Choline sulfate sulfohydrolase
   H2O + Choline sulfate -> Sulfate + H + Choline  (cytosol_0)
   Genes: (fig|484018.6.peg.3299) or (fig|484018.6.peg.218)

867. Linoleoyl CoA hydrolase
   H2O + Linoleoyl CoA <-> CoA + 2 H + Linoleate  (cytosol_0)
   Genes: fig|484018.6.peg.1142

868. 1 phosphatidyl 1D myo inositol 3 4 bisphosphate 4 phosphohydrolase
   H2O + 1 Phosphatidyl 1D myo inositol 3 4 bisphosphate <-> Phosphate + H + 1 Phosphatidyl 1D myo inositol 3 phosphate  (cytosol_0)
   Genes: fig|484018.6.peg.1114

869. alpha D Hexose 1 phosphate 1 6 phosphomutase
   alpha D Hexose 1 phosphate <-> alpha D Hexose 6 phosphate  (cytosol_0)
   Genes: fig|484018.6.peg.1775

870. R05649
   H2O + NAD + 1 Hydroxy 2 naphthaldehyde <-> NADH + 2 H + 1 Hydroxy 2 naphthoate  (cytosol_0)
   Genes: fig|484018.6.peg.1053

871. R04175
   2 Oxo 6 aminocaproate -> H2O + H + delta1 Piperideine 2 carboxylate  (cytosol_0)
   Genes: unknown gene

872. Cytidine 5 monophosphate phosphohydrolase
   H2O + CMP -> Phosphate + Cytidine  (cytosol_0)
   Genes: (fig|484018.6.peg.39) or (fig|484018.6.peg.2680) or (fig|484018.6.peg.40)

873. GTP cytidine 5 phosphotransferase
   GTP + Cytidine <-> GDP + CMP + H  (cytosol_0)
   Genes: (fig|484018.6.peg.2034) or (fig|484018.6.peg.3296) or (fig|484018.6.peg.2583)

874. ATP cytidine 5 phosphotransferase
   ATP + Cytidine <-> ADP + CMP + H  (cytosol_0)
   Genes: (fig|484018.6.peg.2034) or (fig|484018.6.peg.3296) or (fig|484018.6.peg.2583)

875. UTP cytidine 5 phosphotransferase
   UTP + Cytidine <-> UDP + CMP + H  (cytosol_0)
   Genes: (fig|484018.6.peg.2034) or (fig|484018.6.peg.3296) or (fig|484018.6.peg.2583)

876. Cytidine aminohydrolase
   H2O + H + Cytidine -> NH3 + Uridine  (cytosol_0)
   Genes: (fig|484018.6.peg.2022) or (fig|484018.6.peg.1742)

877. RXN0 6979c
   H2O + Ala Leu -> L Alanine + L Leucine  (cytosol_0)
   Genes: (fig|484018.6.peg.855) or (fig|484018.6.peg.280)

878. 2 3 Cyclic UMP 3 nucleotidohydrolase
   H2O + 2 3 Cyclic UMP -> H + 3 UMP  (cytosol_0)
   Genes: fig|484018.6.peg.2680

879. trans 3 Chloro 2 propene 1 ol NAD oxidoreductase
   NAD + trans 3 Chloro 2 propene 1 ol <-> NADH + H + 3 Chloroallyl aldehyde  (cytosol_0)
   Genes: (fig|484018.6.peg.1664) or (fig|484018.6.peg.1140) or (fig|484018.6.peg.1644)

880. carbonate hydro lyase carbon dioxide forming
   H + H2CO3 <-> H2O + CO2  (cytosol_0)
   Genes: fig|484018.6.peg.2218

881. R05421
   H2O + DNTP <-> H + PNP + DETP  (cytosol_0)
   Genes: fig|484018.6.peg.761

882. R05548
   H2O + Paraoxon <-> H + PNP + Diethylphosphoric acid  (cytosol_0)
   Genes: fig|484018.6.peg.761

883. D Galacturonate aldose ketose isomerase
   D Galacturonate <-> D Tagaturonate  (cytosol_0)
   Genes: fig|484018.6.peg.247

884. D Altronate NAD 3 oxidoreductase
   NAD + D Altronate <-> NADH + H + D Tagaturonate  (cytosol_0)
   Genes: (fig|484018.6.peg.1643) or (fig|484018.6.peg.248) or (fig|484018.6.peg.3088)

885. Secondary
   NAD + Secondary alcohol <-> NADH + H + Ketone  (cytosol_0)
   Genes: (fig|484018.6.peg.1664) or (fig|484018.6.peg.1140) or (fig|484018.6.peg.1644)

886. FACOAL170anteiso
   ATP + CoA + fa12 -> PPi + AMP + fa12coa  (cytosol_0)
   Genes: (fig|484018.6.peg.2538) or (fig|484018.6.peg.342) or (fig|484018.6.peg.2537) or (fig|484018.6.peg.2615) or (fig|484018.6.peg.1184)

887. cis 3 chloro 2 propene 1 ol NAD oxidoreductase
   NAD + cis 3 Chloro 2 propene 1 ol <-> NADH + H + cis 3 Chloroallyl aldehyde  (cytosol_0)
   Genes: (fig|484018.6.peg.1664) or (fig|484018.6.peg.1140) or (fig|484018.6.peg.1644)

888. ammonia NAD oxidoreductase
   H2O + NAD + NH3 <-> NADH + 2 H + Hydroxylamine  (cytosol_0)
   Genes: fig|484018.6.peg.417

889. Butyryl acyl carrier protein malonyl CoA C acyltransferasedecarboxylating oxoacyl and enoyl reducing
   NADH + 2 H + But 2 enoyl acyl carrier protein -> NAD + Butyryl ACP  (cytosol_0)
   Genes: fig|484018.6.peg.2790

890. Protein biosynthesis
   -> Protein biosynthesis  (cytosol_0)
   Genes: (fig|484018.6.peg.1778) and (fig|484018.6.peg.860) and (fig|484018.6.peg.859) and (fig|484018.6.peg.864) and (fig|484018.6.peg.874) and (fig|484018.6.peg.2753) and (fig|484018.6.peg.1557) and (fig|484018.6.peg.862) and (fig|484018.6.peg.872) and (fig|484018.6.peg.873) and (fig|484018.6.peg.3357) and (fig|484018.6.peg.3345) and (fig|484018.6.peg.1384) and (fig|484018.6.peg.1062) and (fig|484018.6.peg.2077) and (fig|484018.6.peg.2649) and (fig|484018.6.peg.879) and (fig|484018.6.peg.868) and (fig|484018.6.peg.978) and (fig|484018.6.peg.3349) and (fig|484018.6.peg.3261) and (fig|484018.6.peg.851) and (fig|484018.6.peg.1570) and unknown gene and (fig|484018.6.peg.1008) and (fig|484018.6.peg.2137) and (fig|484018.6.peg.857) and (fig|484018.6.peg.2771) and (fig|484018.6.peg.401) and (fig|484018.6.peg.3347) and (fig|484018.6.peg.871) and (fig|484018.6.peg.3352) and (fig|484018.6.peg.3348) and (fig|484018.6.peg.3269) and (fig|484018.6.peg.283) and (fig|484018.6.peg.1386) and (fig|484018.6.peg.1387) and (fig|484018.6.peg.1147) and (fig|484018.6.peg.2485) and (fig|484018.6.peg.852) and (fig|484018.6.peg.875) and unknown genes and (fig|484018.6.peg.2754) and (fig|484018.6.peg.867) and (fig|484018.6.peg.866) and (fig|484018.6.peg.2042) and (fig|484018.6.peg.880) and (fig|484018.6.peg.901) and (fig|484018.6.peg.870) and (fig|484018.6.peg.865) and (fig|484018.6.peg.861) and unknown gene and (fig|484018.6.peg.858) and (fig|484018.6.peg.2193) and (fig|484018.6.peg.2833) and (fig|484018.6.peg.1212) and unknown gene and (fig|484018.6.peg.1966) and (fig|484018.6.peg.3268) and (fig|484018.6.peg.863) and (fig|484018.6.peg.1533) and (fig|484018.6.peg.876) and (fig|484018.6.peg.869) and (fig|484018.6.peg.1159) and unknown gene and (fig|484018.6.peg.850) and (fig|484018.6.peg.2752) and (fig|484018.6.peg.3270) and (fig|484018.6.peg.1504) and (fig|484018.6.peg.877) and (fig|484018.6.peg.41) and (fig|484018.6.peg.853) and (fig|484018.6.peg.284) and (fig|484018.6.peg.2928) and (fig|484018.6.peg.848) and (fig|484018.6.peg.2650)

891. cis 2 Methyl 5 isopropylhexa 2 5 dienal dehydrogenase
   H2O + NAD + cis 2 Methyl 5 isopropylhexa 2 5 dienal <-> NADH + 2 H + cis 2 Methyl 5 isopropylhexa 2 5 dienoic acid  (cytosol_0)
   Genes: fig|484018.6.peg.1053

892. 4 hydroxy 5 phenyltetrahydro 1 3 oxazin 2 one NAD oxidoreductase
   NAD + 4 Hydroxy 5 phenyltetrahydro 1 3 oxazin 2 one <-> NADH + H + 5 Phenyl 1 3 oxazinane 2 4 dione  (cytosol_0)
   Genes: (fig|484018.6.peg.1664) or (fig|484018.6.peg.1140) or (fig|484018.6.peg.1644)

893. ATP N acetyl L glutamate 5 phosphotransferase
   ATP + N Acetyl L glutamate <-> ADP + n acetylglutamyl phosphate  (cytosol_0)
   Genes: (fig|484018.6.peg.1222) or (fig|484018.6.peg.1222)

894. N acetyl L glutamate 5 semialdehyde NADP 5 oxidoreductase phosphrylating
   NADPH + H + n acetylglutamyl phosphate -> NADP + Phosphate + 2 Acetamido 5 oxopentanoate  (cytosol_0)
   Genes: fig|484018.6.peg.3387

895. D myo Inositol 3 4 bisphosphate 4 phosphohydrolase
   H2O + Inositol 3 4 bisphosphate <-> Phosphate + 2 H + Inositol 3 phosphate  (cytosol_0)
   Genes: fig|484018.6.peg.1114

896. 1D myo Inositol 3 phosphate phosphohydrolase
   H2O + Inositol 3 phosphate -> Phosphate + L Inositol  (cytosol_0)
   Genes: fig|484018.6.peg.3056

897. Acetoin racemase
   ACTN <-> S Acetoin  (cytosol_0)
   Genes: fig|484018.6.peg.2765

898. hydrogen peroxide hydrogen peroxide oxidoreductase
   2 H2O2 -> 2 H2O + O2  (cytosol_0)
   Genes: (fig|484018.6.peg.1580) or (fig|484018.6.peg.1580)

899. alpha L fucoside fucohydrolase
   H2O + alpha L Fucoside <-> Alcohol + L Fucose  (cytosol_0)
   Genes: (fig|484018.6.peg.1331) or (fig|484018.6.peg.3340)

900. L fucose aldose ketose isomerase
   L Fucose <-> L Fuculose  (cytosol_0)
   Genes: fig|484018.6.peg.2585

901. ATP L fuculose 1 phosphotransferase
   ATP + L Fuculose <-> ADP + H + L Fuculose1 phosphate  (cytosol_0)
   Genes: fig|484018.6.peg.2583

902. Oxalate CoA ligase AMP forming
   ATP + CoA + Oxalate <-> PPi + AMP + Oxalyl CoA  (cytosol_0)
   Genes: fig|484018.6.peg.2991

903. S Tetrahydroberberine oxigen oxidoreductase
   2 O2 + H + S Canadine <-> 2 H2O2 + Berberine  (cytosol_0)
   Genes: fig|484018.6.peg.1428

904. 5 Formyltetrahydrofolate cyclo ligase ADP forming
   ATP + 5 Formyltetrahydrofolate -> ADP + Phosphate + 5 10 Methenyltetrahydrofolate  (cytosol_0)
   Genes: fig|484018.6.peg.1726

905. alcophosphamide NAD oxidoreductase
   NADH + H + Aldophosphamide <-> NAD + Alcophosphamide  (cytosol_0)
   Genes: (fig|484018.6.peg.1664) or (fig|484018.6.peg.1140) or (fig|484018.6.peg.1644)

906. beta alanyl CoA ammonia lyase acryloyl CoA forming
   beta Alanyl CoA <-> NH3 + Acrylyl CoA  (cytosol_0)
   Genes: fig|484018.6.peg.823

907. 3 Isopropylmalate NAD oxidoreductase
   NAD + 3 Isopropylmalate <-> NADH + H + 2 isopropyl 3 oxosuccinate  (cytosol_0)
   Genes: (fig|484018.6.peg.1565) or (fig|484018.6.peg.1565)

908. R01652
   H + 2 isopropyl 3 oxosuccinate -> CO2 + 4MOP  (cytosol_0)
   Genes: fig|484018.6.peg.1565

909. isohexadecanoyl Diacylglycerol kinase
   ATP + 1 2 Diisohexadecanoyl sn glycerol <-> ADP + 1 2 diisohexadecanoyl sn glycerol 3 phosphate  (cytosol_0)
   Genes: fig|484018.6.peg.2599

910. L valine carboxy lyase 2 methylpropanamine forming
   H + L Valine <-> CO2 + Isobutylamine  (cytosol_0)
   Genes: fig|484018.6.peg.3211

911. Lysophospholipase L2 2 acylglycerophosphoglycerol n C14 1
   H2O + 2 Acyl sn glycero 3 phosphoglycerol tetradec 7 enoyl -> H + Glycerophosphoglycerol + tetradecenoate  (cytosol_0)
   Genes: fig|484018.6.peg.3436

912. ATP R mevalonate 5 phosphotransferase
   ATP + Mevalonic acid <-> ADP + H + 5 phosphomevalonate  (cytosol_0)
   Genes: fig|484018.6.peg.3477

913. R03544
   NADH + H + Butanal <-> NAD + n Butanol  (cytosol_0)
   Genes: ((fig|484018.6.peg.352) or (fig|484018.6.peg.545)) and unknown gene

914. 2 naphthylmethanol NAD oxidoreductase
   NAD + 2 Naphthylmethanol <-> NADH + H + 2 Naphthaldehyde  (cytosol_0)
   Genes: (fig|484018.6.peg.1664) or (fig|484018.6.peg.1140) or (fig|484018.6.peg.1644)

915. R06928
   H2O + NAD + 2 Naphthaldehyde <-> NADH + 2 H + 2 Naphthoic acid  (cytosol_0)
   Genes: fig|484018.6.peg.1053

916. R07765
   NADH + H + 2E Octadecenoyl acp <-> NAD + Stearoyl acyl carrier protein  (cytosol_0)
   Genes: fig|484018.6.peg.2790

917. primary
   NAD + 1 Alcohol <-> NADH + H + RCHO  (cytosol_0)
   Genes: (fig|484018.6.peg.1664) or (fig|484018.6.peg.1140) or (fig|484018.6.peg.1644)

918. myo inositol hexakisphosphate 4 phosphohydrolase
   H2O + Phytate <-> Phosphate + H + Inositol 1 2 3 5 6 pentakisphosphate  (cytosol_0)
   Genes: fig|484018.6.peg.256

919. UDPglucosamine 4 epimerase
   UDP glucosamine <-> UDP galactosamine  (cytosol_0)
   Genes: (fig|484018.6.peg.814) or (fig|484018.6.peg.1890)

920. 2 3 Dihydroxy 3 methylpentanoate hydro lyase
   2 3 Dihydroxy 3 methylvalerate -> H2O + 3MOP  (cytosol_0)
   Genes: fig|484018.6.peg.2449

921. 1D myo Inositol 4 phosphate phosphohydrolase
   H2O + Inositol 4 phosphate -> Phosphate + L Inositol  (cytosol_0)
   Genes: fig|484018.6.peg.3056

922. Octanoyl acyl carrier protein malonyl CoA C acyltransferasedecarboxylating oxoacyl and enoyl reducing
   NADH + H + 2E Octenoyl acp -> NAD + Octanoyl ACP  (cytosol_0)
   Genes: fig|484018.6.peg.2790

923. ATP R glycerate 2 phosphotransferase
   ATP + Glycerate <-> ADP + H + 2 Phospho D glycerate  (cytosol_0)
   Genes: fig|484018.6.peg.3136

924. Ureidoglycine aminohydrolase
   H2O + Ureidoglycine <-> NH3 + Ureidoglycolate  (cytosol_0)
   Genes: fig|484018.6.peg.226

925. R04917
   H2O + NADP + 5 2 Formylethyl 4 6 dihydroxypicolinate <-> NADPH + 2 H + 5 2 Carboxyethyl 4 6 dihydroxypicolinate  (cytosol_0)
   Genes: fig|484018.6.peg.1053

926. R04916
   H2O + NAD + 5 2 Formylethyl 4 6 dihydroxypicolinate <-> NADH + 2 H + 5 2 Carboxyethyl 4 6 dihydroxypicolinate  (cytosol_0)
   Genes: fig|484018.6.peg.1053

927. Methylmalonyl CoA epimerase
   L methylmalonyl CoA <-> D methylmalonyl CoA  (cytosol_0)
   Genes: fig|484018.6.peg.2742

928. S methylmalonyl CoA carboxy lyase propanoyl CoA forming
   H + D methylmalonyl CoA -> CO2 + Propionyl CoA  (cytosol_0)
   Genes: (fig|484018.6.peg.2738) or (fig|484018.6.peg.2741)

929. O phospho L serine phosphohydrolase
   H2O + phosphoserine -> Phosphate + L Serine  (cytosol_0)
   Genes: fig|484018.6.peg.256

930. R08087
   H2O + NAD + R Citronellal <-> NADH + 2 H + Citronellate  (cytosol_0)
   Genes: fig|484018.6.peg.1053

931. R08096
   H2O + NAD + S Citronellal <-> NADH + 2 H + Citronellate  (cytosol_0)
   Genes: fig|484018.6.peg.1053

932. GDP L fucose NADP 4 oxidoreductase 3 5 epimerizing
   NADP + GDP L fucose <-> NADPH + H + GDP 4 dehydro D rhamnose  (cytosol_0)
   Genes: fig|484018.6.peg.1483

933. 2 Acetolactate methylmutase
   ALCTT <-> 2 Oxo 3 hydroxyisovalerate  (cytosol_0)
   Genes: fig|484018.6.peg.2453

934. 2 3 Dihydroxy 3 methylbutanoate NADP oxidoreductase isomerizing
   NADP + 2 3 Dihydroxy isovalerate <-> NADPH + H + 2 Oxo 3 hydroxyisovalerate  (cytosol_0)
   Genes: (fig|484018.6.peg.2453) or (fig|484018.6.peg.2453)

935. ATP L xylulose 1 phosphotransferase
   ATP + L Lyxulose <-> ADP + H + L Xylulose 1 phosphate  (cytosol_0)
   Genes: fig|484018.6.peg.1303

936. R06063
   H2O + 5 Hydroxyisourate -> CO2 + H + R Allantoin  (cytosol_0)
   Genes: unknown gene

937. ATP viomycin O phosphotransferase
   ATP + Viomycin <-> ADP + H + O Phosphoviomycin  (cytosol_0)
   Genes: fig|484018.6.peg.2599

938. Penicillin hydrolase
   H2O + Penam <-> H + Penicilloic acid  (cytosol_0)
   Genes: fig|484018.6.peg.2652

939. Acetoacetate CoA ligase AMP forming
   ATP + CoA + Acetoacetate -> PPi + AMP + H + Acetoacetyl CoA  (cytosol_0)
   Genes: ((fig|484018.6.peg.2538) or (fig|484018.6.peg.342) or (fig|484018.6.peg.2537) or (fig|484018.6.peg.2615) or (fig|484018.6.peg.1184)) and unknown gene

940. Cyclohexylamine oxygen oxidoreductase deaminating
   H2O + O2 + Cyclohexanamine <-> NH3 + H2O2 + Cyclohexanone  (cytosol_0)
   Genes: fig|484018.6.peg.1259

941. Oleoyl CoA hydrolase
   H2O + Oleoyl CoA <-> CoA + 2 H + Oleate  (cytosol_0)
   Genes: fig|484018.6.peg.1142

942. anteisopentadecanoyl Diacylglycerol kinase
   ATP + 1 2 Dianteisopentadecanoyl sn glycerol <-> ADP + 1 2 dianteisopentadecanoyl sn glycerol 3 phosphate  (cytosol_0)
   Genes: fig|484018.6.peg.2599

943. R08183
   H2O + Arachidonyl CoA <-> CoA + 2 H + Arachidonate  (cytosol_0)
   Genes: fig|484018.6.peg.1142

944. ammonia ferricytochrome c oxidoreductase
   2 H2O + NH3 + 6 Cytochrome c3 <-> 8 H + Nitrite + 6 Cytochrome c2  (cytosol_0)
   Genes: fig|484018.6.peg.1430

945. Icosanoyl CoA hydrolase
   H2O + Icosanoyl CoA <-> CoA + 2 H + Arachidic acid  (cytosol_0)
   Genes: fig|484018.6.peg.1142

946. ATP GTP 3 diphosphotransferase
   ATP + GTP <-> AMP + 2 H + Guanosine 5 triphosphate 3 diphosphate  (cytosol_0)
   Genes: (fig|484018.6.peg.2932) or (fig|484018.6.peg.2215)

947. O phospho L homoserine phosphate lyase adding waterL threonine forming
   H2O + O Phospho L homoserine -> Phosphate + L Threonine  (cytosol_0)
   Genes: fig|484018.6.peg.2564

948. R08180
   H2O + 4Z 7Z 10Z 13Z 16Z 19Z Docosahexaenoyl CoA <-> CoA + 2 H + Docosahexaenoic acid  (cytosol_0)
   Genes: fig|484018.6.peg.1142

949. dihydronicotinamide adenine dinucleotide coenzyme Q reductase
   NADH + H + Ubiquinone 8 -> NAD + Ubiquinol 8  (cytosol_0)
   Genes: fig|484018.6.peg.2636

950. O Phospho 4 hydroxy L threonine phospho lyase adding water
   H2O + 4 Phosphonooxy threonine -> Phosphate + 4 Hydroxy L threonine  (cytosol_0)
   Genes: fig|484018.6.peg.2564

951. Thiamin hydrolase
   H2O + Thiamin -> H + Toxopyrimidine + 4 Methyl 5 2 hydroxyethyl thiazole  (cytosol_0)
   Genes: (fig|484018.6.peg.1772) or (fig|484018.6.peg.1773)

952. Lysophospholipase L2 2 acylglycerophosphoethanolamine n C14 1
   H2O + 2 Acyl sn glycero 3 phosphoethanolamine tetradec 7 enoyl -> H + Glycerophosphoethanolamine + tetradecenoate  (cytosol_0)
   Genes: fig|484018.6.peg.3436

953. R02750
   ADP + H + deoxyribose 5 phosphate <-> ATP + Thyminose  (cytosol_0)
   Genes: (fig|484018.6.peg.3275) or (fig|484018.6.peg.2360)

954. D Galactose 6 phosphate ketol isomerase
   6 Phospho D galactose <-> D Tagatose 6 phosphate  (cytosol_0)
   Genes: fig|484018.6.peg.2121

955. ATP D tagatose 6 phosphate 1 phosphotransferase
   ATP + D Tagatose 6 phosphate <-> ADP + H + D Tagatose 1 6 biphosphate  (cytosol_0)
   Genes: ((fig|484018.6.peg.2897) or (fig|484018.6.peg.1554) or (fig|484018.6.peg.2855)) or (fig|484018.6.peg.2009)

956. ATP protein L histidine Npi phosphotransferase
   ATP + Protein histidine <-> ADP + H + Protein N pros phosphohistidine  (cytosol_0)
   Genes: fig|484018.6.peg.205

957. violaxanthin neoxanthin isomerase epoxide opening
   Violaxanthin <-> Neoxanthin  (cytosol_0)
   Genes: fig|484018.6.peg.2894

958. Z phenylacetaldehyde oxime hydro lyase
   Z Phenylacetaldehyde oxime <-> H2O + Benzyl cyanide  (cytosol_0)
   Genes: fig|484018.6.peg.1227

959. FACOAL140ISO
   ATP + CoA + fa1 -> PPi + AMP + fa1coa  (cytosol_0)
   Genes: (fig|484018.6.peg.2538) or (fig|484018.6.peg.342) or (fig|484018.6.peg.2537) or (fig|484018.6.peg.2615) or (fig|484018.6.peg.1184)

960. ATP 1D myo inositol 1 4 5 trisphosphate 3 phosphotransferase
   ATP + Ins1 4 5P3 <-> ADP + Inositol 1 3 4 5 tetrakisphosphate  (cytosol_0)
   Genes: fig|484018.6.peg.1514

961. Glycyrrhizinate glucuronosylhydrolase
   H2O + Glycyrrhizin <-> Enoxolone + 1 2 beta D Glucuronosyl D glucuronate  (cytosol_0)
   Genes: fig|484018.6.peg.1918

962. S Malate NADP oxidoreductaseoxaloacetate decarboxylating
   NADP + L Malate -> NADPH + CO2 + Pyruvate  (cytosol_0)
   Genes: fig|484018.6.peg.1761

963. ATP pyridoxal 5 phosphotransferase
   ATP + PM <-> ADP + H + Pyridoxamine phosphate  (cytosol_0)
   Genes: fig|484018.6.peg.3136

964. R04318
   H + Benzylpenicilloic acid <-> H2O + Penicillin G  (cytosol_0)
   Genes: fig|484018.6.peg.2652

965. salicylaldehyde NAD oxidoreductase
   H2O + NAD + Salicylaldehyde <-> NADH + 2 H + SALC  (cytosol_0)
   Genes: fig|484018.6.peg.1053

966. 2 Phosphoglycolate phosphohydrolase
   H2O + 2 Phosphoglycolate -> Phosphate + Glycolate  (cytosol_0)
   Genes: (fig|484018.6.peg.2648) or (fig|484018.6.peg.1735) or (fig|484018.6.peg.2069)

967. chitobiose N acetylglucosaminohydrolase
   H2O + Chitobiose -> 2 N Acetyl D glucosamine  (cytosol_0)
   Genes: (fig|484018.6.peg.2642) or (fig|484018.6.peg.975) or (fig|484018.6.peg.896) or (fig|484018.6.peg.38) or (fig|484018.6.peg.2458) or (fig|484018.6.peg.1279) or (fig|484018.6.peg.130) or (fig|484018.6.peg.897)

968. trichloroethanol NAD oxidoreductase
   NADH + H + Chloral hydrate <-> H2O + NAD + Trichloroethanol  (cytosol_0)
   Genes: (fig|484018.6.peg.1664) or (fig|484018.6.peg.1140) or (fig|484018.6.peg.1644)

969. Acyl CoA retinol O acyltransferase
   Retinol + Acyl CoA <-> CoA + H + Retinyl ester  (cytosol_0)
   Genes: fig|484018.6.peg.204

970. 2 3 Cyclic AMP 3 nucleotidohydrolase
   H2O + 2 3 Cyclic AMP -> H + 3 AMP  (cytosol_0)
   Genes: fig|484018.6.peg.2680

971. 4 methyl trans pent 2 enoyl ACP NAD oxidoreductase A specific
   NADH + H + 4 methyl trans pent 2 enoyl ACP -> NAD + 4 methyl pentanoyl ACP  (cytosol_0)
   Genes: fig|484018.6.peg.2790

972. R07678
   Phosphate + H + GDP L galactose <-> GDP + L Galactose 1 phosphate  (cytosol_0)
   Genes: fig|484018.6.peg.3433

973. 12 methyl trans tridec 2 enoyl ACP NAD oxidoreductase A specific
   NADH + H + 12 methyl trans tridec 2 enoyl ACP -> NAD + 12 methyl tridecanoyl ACP  (cytosol_0)
   Genes: fig|484018.6.peg.2790

974. 5 6 Dihydrouracil amidohydrolase
   H2O + Hydrouracil -> H + 3 Ureidopropanoate  (cytosol_0)
   Genes: fig|484018.6.peg.2652

975. Protein L serine epimerase
   Protein serine <-> Protein D serine  (cytosol_0)
   Genes: fig|484018.6.peg.1531

976. D Mannonate NAD 5 oxidoreductase
   NAD + D Mannonate <-> NADH + H + D Fructuronate  (cytosol_0)
   Genes: (fig|484018.6.peg.3317) or (fig|484018.6.peg.1685)

977. D glucuronate aldose ketose isomerase
   Glucuronate <-> D Fructuronate  (cytosol_0)
   Genes: fig|484018.6.peg.247

978. 2 3 Cyclic GMP 3 nucleotidohydrolase
   H2O + 2 3 Cyclic GMP -> H + Gp  (cytosol_0)
   Genes: fig|484018.6.peg.2680

979. 4 Carboxymuconolactone carboxy lyase
   H + 4 Carboxymuconolactone -> CO2 + 3 oxoadipate enol lactone  (cytosol_0)
   Genes: fig|484018.6.peg.413

980. FACOAL170ISO
   ATP + CoA + fa11 -> PPi + AMP + fa11coa  (cytosol_0)
   Genes: (fig|484018.6.peg.2538) or (fig|484018.6.peg.342) or (fig|484018.6.peg.2537) or (fig|484018.6.peg.2615) or (fig|484018.6.peg.1184)

981. Triacetolactone lactonohydrolase
   H2O + Triacetate lactone <-> Triacetate  (cytosol_0)
   Genes: fig|484018.6.peg.3091

982. retinol NAD oxidoreductase
   NAD + Retinol <-> NADH + H + Retinal  (cytosol_0)
   Genes: (fig|484018.6.peg.1664) or (fig|484018.6.peg.1140) or (fig|484018.6.peg.1644)

983. Lysophospholipase L1 2 acylglycerophosphoethanolamine n C18 0 periplasm
   H2O + H + L 2 Lysophosphatidylethanolamine -> Glycerophosphoethanolamine + ocdca  (cytosol_0)
   Genes: fig|484018.6.peg.3436

984. 1 hydroxymethylnaphthalene NAD oxidoreductase
   NAD + 1 Naphthalenemethanol <-> NADH + H + 1 Naphthaldehyde  (cytosol_0)
   Genes: (fig|484018.6.peg.1664) or (fig|484018.6.peg.1140) or (fig|484018.6.peg.1644)

985. R06918
   H2O + NAD + 1 Naphthaldehyde <-> NADH + 2 H + 1 Naphthoic acid  (cytosol_0)
   Genes: fig|484018.6.peg.1053

986. Hexadecanoyl acyl carrier protein malonyl CoA C acyltransferasedecarboxylating oxoacyl and enoyl reducing
   NADH + H + 2E Hexadecenoyl acp -> NAD + hexadecanoyl acp  (cytosol_0)
   Genes: fig|484018.6.peg.2790

987. 4 aminobutanal NAD 1 oxidoreductase
   H2O + NAD + 4 Aminobutanal -> NADH + 2 H + GABA  (cytosol_0)
   Genes: fig|484018.6.peg.1053

988. 2 phenyl 1 3 propanediol monocarbamate NAD oxidoreductase
   NAD + 2 Phenyl 1 3 propanediol monocarbamate <-> NADH + H + 3 Carbamoyl 2 phenylpropionaldehyde  (cytosol_0)
   Genes: (fig|484018.6.peg.1664) or (fig|484018.6.peg.1140) or (fig|484018.6.peg.1644)

989. Tetradecanoyl acyl carrier protein malonyl CoA C acyltransferasedecarboxylating oxoacyl and enoyl reducing
   NADH + 2 H + 2E Tetradecenoyl acp -> NAD + Myristoyl ACP  (cytosol_0)
   Genes: fig|484018.6.peg.2790

990. S Methyl 3 phospho 1 thio D glycerate phosphohydrolase
   H2O + S Methyl 3 phospho 1 thio D glycerate <-> Phosphate + H + S Methyl 1 thio D glycerate  (cytosol_0)
   Genes: (fig|484018.6.peg.2648) or (fig|484018.6.peg.1735) or (fig|484018.6.peg.2069)

991. 1R 2S 1 Hydroxypropane 1 2 3 tricarboxylate 1 epimerase
   D threo Isocitric acid <-> D erythro Isocitric acid  (cytosol_0)
   Genes: fig|484018.6.peg.3385

992. 2 Deoxyadenosine 5 monophosphate phosphohydrolase
   H2O + dAMP -> Phosphate + Deoxyadenosine  (cytosol_0)
   Genes: (fig|484018.6.peg.39) or (fig|484018.6.peg.2680) or (fig|484018.6.peg.40)

993. ATP NAD 2 phosphotransferase
   ATP + NAD <-> NADP + ADP + H  (cytosol_0)
   Genes: fig|484018.6.peg.3407

994. R07417
   H2O + NAD + gamma glutamyl gamma butyraldehyde -> NADH + 2 H + gamma Glutamyl GABA  (cytosol_0)
   Genes: fig|484018.6.peg.1053

995. FACOAL150ISO
   ATP + CoA + fa3 -> PPi + AMP + fa3coa  (cytosol_0)
   Genes: (fig|484018.6.peg.2538) or (fig|484018.6.peg.342) or (fig|484018.6.peg.2537) or (fig|484018.6.peg.2615) or (fig|484018.6.peg.1184)